dipyrromethane cofactor biosynthesis in an organism or community that the file does not name
Subsystem of output_pathwaytools_UTI89 (PaulineGHG/aucomana), a genome-scale metabolic model of an organism or community that the file does not name. It holds 3 reactions and 1 gene.

- a [hydroxymethylbilane synthase] ES2 intermediate + porphobilinogen -> a [hydroxymethylbilane synthase] ES3 intermediate + ammonium in the cytosol. porphobilinogen deaminase, encoded by UTI89_C4364.
- a [hydroxymethylbilane synthase] ES3 intermediate + porphobilinogen -> a [hydroxymethylbilane synthase] ES4 intermediate + ammonium in the cytosol. porphobilinogen deaminase, encoded by UTI89_C4364.
- a [hydroxymethylbilane synthase] ES4 intermediate + H2O -> preuroporphyrinogen + a holo-[hydroxymethylbilane synthase] in the cytosol. porphobilinogen deaminase, encoded by UTI89_C4364.